Lysine metabolism in an organism or community that the file does not name
Subsystem of SRR9205575.asm1 (Gibbons-Lab/2021_microbiome_course_data), a genome-scale metabolic model of an organism or community that the file does not name. It holds 7 reactions and 3 genes.
The model file names no subsystems; reactions are grouped by the subsystem or pathway that their identifiers have in BiGG, VMH, KEGG or MetaCyc, so a group may be only a fragment of its pathway.

1. Cadaverine aminotranferase (DAPAT)
   1,5-Diaminopentane + 2-Oxoglutarate → L-Glutamate + H2O + H+ + Piperideine  (cytosol)

2. 5-aminopentanoate:2-oxoglutarate aminotransferase (APTNAT), EC 2.6.1.48
   5-Aminopentanoate + 2-Oxoglutarate ⇌ L-Glutamate + 5-Oxopentanoate  (cytosol)
   Genes: k141_47_158

3. Glutarate-semialdehyde:NAD+ oxidoreductase (OXPTNDH), EC 1.2.1.20
   H2O + NAD+ + 5-Oxopentanoate ⇌ Glutarate + 2 H+ + NADH  (cytosol)

4. Glutaryl-CoA synthetase (GLCOAS), EC 6.2.1.6
   ATP + CoA + Glutarate → ADP + Glutaryl-CoA mitochondria + Phosphate  (cytosol)
   Genes: k141_68_273

5. Glutaryl CoAdihydrolipoamide S succinyltransferase (GLCOASYNT), EC 2.3.1.61
   S-Glutaryldihydrolipoamide + CoA ⇌ Dihydrolipoamide + Glutaryl-CoA mitochondria  (cytosol)
   Genes: k141_41_218

6. Piperideine dehydrogenase (PPRDNDH), EC 1.5.1
   2 H2O + NAD+ + Piperideine → 5-Aminopentanoate + H+ + NADH  (cytosol)

7. 2 Oxoadipatelipoamde 2 oxidoreductase decarboxylating and acceptor succinylating (OXOADLR), EC 1.2.4.2
   2 Oxoadipate + H+ + Lipoamide → S-Glutaryldihydrolipoamide + CO2  (cytosol)
   Genes: k141_41_218